One subsystem of 1352.8996 (emmamglass/Bacterial_Pathogens_GENRE_Database), a genome-scale metabolic model of Enterococcus faecium: 4 reactions and 6 genes.
The model file names no subsystems; reactions are grouped by the subsystem or pathway that their identifiers have in BiGG, VMH, KEGG or MetaCyc, so a group may be only a fragment of its pathway.
Gene identifiers with a prefix, such as got:AXE85_04555, appear to be sequence matches in KEGG and can belong to other species.

1. Glutamate Racemase, EC 5.1.1.3
   L-Glutamate ⇌ D-Glutamate  (cytosol)
   Genes: got:AXE85_04555 or efc:EFAU004_01032

2. UDP-N-acetylmuramoyl-L-alanine:D-glutamate ligase(ADP-forming), EC 6.3.2.9
   UDP-N-acetylmuramoyl-L-alanine + ATP + D-Glutamate → UDP-N-acetylmuramoyl-L-alanyl-D-glutamate + ADP + Phosphate + H+  (cytosol)
   Genes: efc:EFAU004_00767

3. D-Glutamine amidohydrolase, EC 3.5.1.2, 3.5.1.35, 3.5.1.38
   D-Glutamine + H2O → NH3 + D-Glutamate  (cytosol)
   Genes: efc:EFAU004_00858

4. UDP-N-acetylmuramate:L-alanine ligase (ADP-forming), EC 6.3.2.8
   UDP-MurNAc + ATP + L-Alanine → ADP + Phosphate + H+ + UDP-N-acetylmuramoyl-L-alanine  (cytosol)
   Genes: metz:METMT2_0819 or efc:EFAU004_01553

Genes: got:AXE85_04555, efc:EFAU004_01032, efc:EFAU004_00767, efc:EFAU004_00858, metz:METMT2_0819, efc:EFAU004_01553

Subsystem: D-Glutamine and D-glutamate metabolism